# Integrated stress response (ISR) signaling pathway - Enterobacter sp. YSU
KEGG pathway enty04156
Organism: Enterobacter sp. YSU (Prokaryotes > Bacteria > Enterobacteria > Enterobacter)
Genes are placed on KEGG's reference pathway by orthology. The organism may not use every step.
Only part of this genome's gene assignments is listed here.
Class: Cellular Processes > Cell growth and death

## Genes
- dnaK (H2Z33_04630): molecular chaperone DnaK [K04043]
- groL (H2Z33_06015): chaperonin GroEL [K04077; EC 5.6.1.7]
- htpG (H2Z33_02375): molecular chaperone HtpG [K04079]
